Phenazine biosynthesis - Streptomyces sp. CNQ-509
KEGG pathway strc00405
Organism: Streptomyces sp. CNQ-509 (Prokaryotes > Bacteria > Actinomycetota > Streptomyces)
Genes are placed on KEGG's reference pathway by orthology. The organism may not use every step.
Class: Metabolism > Biosynthesis of other secondary metabolites

[Pyocyanine biosynthesis, chorismate => pyocyanine (module M00835, partly present)]
1) Chorismate => 2-Amino-2-deoxyisochorismate. 2-Amino-2-deoxyisochorismate + L-Glutamate <=> Chorismate + L-Glutamine (R08956, EC 2.6.1.86). Catalysed by 2-amino-4-deoxychorismate synthase: AA958_06685, AA958_30775.
2) 2-Amino-2-deoxyisochorismate => (5S,6S)-6-Amino-5-hydroxycyclohexa-1,3-diene-1-carboxylate. 2-Amino-2-deoxyisochorismate + H2O <=> (5S,6S)-6-Amino-5-hydroxycyclohexa-1,3-diene-1-carboxylate + Pyruvate (R11463, EC 3.3.2.15). Catalysed by trans-2,3-dihydro-3-hydroxyanthranilic acid synthase: AA958_30770.
3) (5S,6S)-6-Amino-5-hydroxycyclohexa-1,3-diene-1-carboxylate <=> (1R,6S)-6-Amino-5-oxocyclohex-2-ene-1-carboxylate (R09707, EC 5.3.3.17). Catalysed by trans-2,3-dihydro-3-hydroxyanthranilate isomerase: AA958_29965, AA958_30780.
4) (1R,6S)-6-Amino-5-oxocyclohex-2-ene-1-carboxylate => (1R,5aS,6R)-4a-Hydroxy-1,4,4a,5,5a,6,9,10a-octahydrophenazine-1,6-dicarboxylate. 2 (1R,6S)-6-Amino-5-oxocyclohex-2-ene-1-carboxylate <=> (1R,5aS,6R)-4a-Hydroxy-1,4,4a,5,5a,6,9,10a-octahydrophenazine-1,6-dicarboxylate + H2O (R11568). Catalysed by phenazine biosynthesis protein: AA958_30745, AA958_30760.
5) (1R,5aS,6R)-4a-Hydroxy-1,4,4a,5,5a,6,9,10a-octahydrophenazine-1,6-dicarboxylate => (1R,6R)-1,4,5,5a,6,9-Hexahydrophenazine-1,6-dicarboxylate. (1R,5aS,6R)-4a-Hydroxy-1,4,4a,5,5a,6,9,10a-octahydrophenazine-1,6-dicarboxylate <=> (1R,6R)-1,4,5,5a,6,9-Hexahydrophenazine-1,6-dicarboxylate + H2O (R11569). Catalysed by phenazine biosynthesis protein: AA958_30745, AA958_30760.
6) (1R,6R)-1,4,5,5a,6,9-Hexahydrophenazine-1,6-dicarboxylate => (1R,10aS)-1,4,10,10a-Tetrahydrophenazine-1-carboxylate. (1R,6R)-1,4,5,5a,6,9-Hexahydrophenazine-1,6-dicarboxylate + Oxygen <=> (1R,10aS)-1,4,10,10a-Tetrahydrophenazine-1-carboxylate + Hydrogen peroxide + CO2 (R11570). Non-enzymatic.
7) (1R,10aS)-1,4,10,10a-Tetrahydrophenazine-1-carboxylate => (10aS)-10,10a-Dihydrophenazine-1-carboxylate. (1R,10aS)-1,4,10,10a-Tetrahydrophenazine-1-carboxylate + Oxygen <=> (10aS)-10,10a-Dihydrophenazine-1-carboxylate + Hydrogen peroxide (R11491, EC 1.10.3.16). Catalysed by dihydrophenazinedicarboxylate synthase: AA958_30785.
8) (10aS)-10,10a-Dihydrophenazine-1-carboxylate <=> 5,10-Dihydrophenazine-1-carboxylate (R11576). Non-enzymatic.
9) 5,10-Dihydrophenazine-1-carboxylate => Phenazine-1-carboxylate. 5,10-Dihydrophenazine-1-carboxylate + Oxygen <=> Phenazine-1-carboxylate + Hydrogen peroxide (R11577). Non-enzymatic.
10) Phenazine-1-carboxylate => 5-Methylphenazine-1-carboxylate. Reaction R11533. No gene is listed for this step.
11) 5-Methylphenazine-1-carboxylate => Pyocyanine. 5-Methylphenazine-1-carboxylate + NADH + Oxygen <=> Pyocyanine + NAD+ + CO2 + H2O (R11346, EC 1.14.13.218). Catalysed by 5-methylphenazine-1-carboxylate 1-monooxygenase: AA958_29950, AA958_30740.

[Further reactions]
* Chorismate => Anthranilate. Chorismate + L-Glutamine <=> Anthranilate + Pyruvate + L-Glutamate (R00986, EC 4.1.3.27). Catalysed by anthranilate synthase component I: AA958_06180.
* (1R,6R)-1,4,5,5a,6,9-Hexahydrophenazine-1,6-dicarboxylate => (1R,10aS)-1,4,10,10a-Tetrahydrophenazine-1,6-dicarboxylate. (1R,6R)-1,4,5,5a,6,9-Hexahydrophenazine-1,6-dicarboxylate + Oxygen <=> (1R,10aS)-1,4,10,10a-Tetrahydrophenazine-1,6-dicarboxylate + Hydrogen peroxide (R11489, EC 1.10.3.16). Catalysed by dihydrophenazinedicarboxylate synthase: AA958_30785.
* (1R,10aS)-1,4,10,10a-Tetrahydrophenazine-1,6-dicarboxylate => (5aS)-5,5a-Dihydrophenazine-1,6-dicarboxylate. (1R,10aS)-1,4,10,10a-Tetrahydrophenazine-1,6-dicarboxylate + Oxygen <=> (5aS)-5,5a-Dihydrophenazine-1,6-dicarboxylate + Hydrogen peroxide (R11490, EC 1.10.3.16). Catalysed by dihydrophenazinedicarboxylate synthase: AA958_30785.
* (1R)-1,4,5,10-Tetrahydrophenazine-1-carboxylate => 5,10-Dihydrophenazine-1-carboxylate. (1R)-1,4,5,10-Tetrahydrophenazine-1-carboxylate + Oxygen <=> 5,10-Dihydrophenazine-1-carboxylate + Hydrogen peroxide (R11492, EC 1.10.3.16). Catalysed by dihydrophenazinedicarboxylate synthase: AA958_30785.
* Phenazine-1-carboxylate => 1-Hydroxyphenazine. Phenazine-1-carboxylate + NADH + Oxygen + H+ <=> 1-Hydroxyphenazine + NAD+ + CO2 + H2O (R11578, EC 1.14.13.218). Catalysed by 5-methylphenazine-1-carboxylate 1-monooxygenase: AA958_29950, AA958_30740.
